Phenylobacterium-zucineum (paromita98/RECONSTRUCTION-OF-GENOME-SCALE-METABOLIC-MODEL): L-glutamate degradation V (via hydroxyglutarate)
Organism: Phenylobacterium zucineum
31 reactions and 21 genes.

1. L-Glutamate:NAD+ oxidoreductase (deaminating), EC 1.4.1.3
   H2O + NAD + L-Glutamate <=> H+ + NH3 + NADH + 2-Oxoglutarate  (cytosol)
   Genes: NC_011144_1_3301074_3299749

2. (S)-3-Hydroxybutanoyl-CoA:NAD+ oxidoreductase, EC 1.1.1.35
   NAD + (S)-3-Hydroxybutyryl-CoA <=> H+ + NADH + Acetoacetyl-CoA  (cytosol)
   Genes: NC_011144_1_3649523_3651433

3. Acetyl-CoA:acetyl-CoA C-acetyltransferase, EC 2.3.1.9
   2 Acetyl-CoA <=> CoA + Acetoacetyl-CoA  (cytosol)
   Genes: NC_011144_1_1249111_1247864 or NC_011144_1_2245783_2244569 or NC_011144_1_2677146_2675965 or NC_011144_1_2871891_2870728 or NC_011144_1_3651534_3652730 or NC_011144_1_438655_439815 or NC_011144_1_840349_839177

4. Acetoacetyl-CoA:acetate CoA-transferase, EC 2.8.3.1, 2.8.3.8
   Acetate + Acetoacetyl-CoA <=> Acetyl-CoA + Acetoacetate  (cytosol)
   Genes: NC_011144_1_312706_313386 and NC_011144_1_313412_314047

5. butanoyl-CoA:acetyl-CoA C-butanoyltransferase, EC 2.3.1.9, 2.3.1.16
   Acetyl-CoA + Butyryl-CoA <=> CoA + 3-Oxohexanoyl-CoA  (cytosol)
   Genes: NC_011144_1_3651537_3652730 or NC_011144_1_438649_439815

6. (S)-Hydroxyhexanoyl-CoA:NAD+ oxidoreductase, EC 1.1.1.35
   NAD + (S)-Hydroxyhexanoyl-CoA <=> H+ + NADH + 3-Oxohexanoyl-CoA  (cytosol)
   Genes: NC_011144_1_3649523_3651433

7. Butanoyl-CoA:acetate CoA-transferase, EC 2.8.3.1, 2.8.3.8
   Acetate + Butyryl-CoA <=> Acetyl-CoA + Butyrate  (cytosol)
   Genes: NC_011144_1_312706_313386 and NC_011144_1_313412_314047

8. 3-hydroxy-5-oxohexanoyl-CoA:acetate CoA-transferase, EC 2.8.3.1, 2.8.3.8
   H+ + Acetyl-CoA + 3-Hydroxy-5-oxohexanoate <=> Acetate + 3-Hydroxy-5-oxohexanoyl-CoA  (cytosol)
   Genes: NC_011144_1_312706_313386 and NC_011144_1_313412_314047

9. Acyl-CoA:acetate CoA-transferase, EC 2.8.3.1, 2.8.3.8
   Acetate + Acyl-CoA => H+ + Acetyl-CoA + Alkanate  (cytosol)
   Genes: NC_011144_1_312706_313386 and NC_011144_1_313412_314047

10. Acetyl-CoA:hexanoate-CoA transferase, EC 2.8.3.1, 2.8.3.8
   Acetyl-CoA + Hexanoate <=> Acetate + Hexanoyl-CoA  (cytosol)
   Genes: NC_011144_1_312706_313386 and NC_011144_1_313412_314047

11. (S)-3-Hydroxybutanoyl-CoA hydro-lyase, EC 4.2.1.150
   (S)-3-Hydroxybutyryl-CoA <=> H2O + Crotonyl-CoA  (cytosol)

12. (3R)-3-Hydroxybutanoyl-CoA hydro-lyase, EC 4.2.1.150
   (R)-3-Hydroxybutanoyl-CoA <=> H2O + Crotonyl-CoA  (cytosol)

13. rxn03874, EC 4.2.1.150
   H+ + H2O + Crotonyl-CoA <=> 3-Hydroxybutanoyl-CoA  (cytosol)

14. Butyryl-CoA dehydrogenase (Etf complex), EC 1.3.1.109
   2 NADH + Crotonyl-CoA + 2 Oxidizedferredoxin => 2 NAD + Butyryl-CoA + 2 Reducedferredoxin  (cytosol)
   Genes: NC_011144_1_1461261_1462418 or NC_011144_1_1885801_1884668 or NC_011144_1_2678619_2677510 or NC_011144_1_2740088_2738955 or NC_011144_1_2898465_2897332 or NC_011144_1_392326_391217 or NC_011144_1_984620_985723

15. (S)-3-Hydroxyhexadecanoyl-CoA:NAD+ oxidoreductase, EC 1.1.1.35
   NAD + (S)-3-Hydroxyhexadecanoyl-CoA <=> H+ + NADH + 3-Oxopalmitoyl-CoA  (cytosol)
   Genes: NC_011144_1_3649523_3651433

16. (S)-3-Hydroxydodecanoyl-CoA:NAD+ oxidoreductase, EC 1.1.1.35
   NAD + (S)-3-Hydroxydodecanoyl-CoA <=> H+ + NADH + 3-Oxododecanoyl-CoA  (cytosol)
   Genes: NC_011144_1_3649523_3651433

17. (S)-Hydroxydecanoyl-CoA:NAD+ oxidoreductase, EC 1.1.1.35
   NAD + (S)-Hydroxydecanoyl-CoA <=> H+ + NADH + 3-Oxodecanoyl-CoA  (cytosol)
   Genes: NC_011144_1_3649523_3651433

18. (S)-Hydroxyoctanoyl-CoA:NAD+ oxidoreductase, EC 1.1.1.35
   NAD + (S)-Hydroxyoctanoyl-CoA <=> H+ + NADH + 3-Oxooctanoyl-CoA  (cytosol)
   Genes: NC_011144_1_3649523_3651433

19. 3alpha,7alpha,24-trihydroxy-5beta-cholestanoyl-CoA:NAD+ oxidoreductase, EC 1.1.1.35
   NAD + 3alpha,7alpha,24-Trihydroxy-5beta-cholestanoyl-CoA <=> H+ + NADH + 3alpha,7alpha-Dihydroxy-5beta-24-oxocholestanoyl-CoA  (cytosol)
   Genes: NC_011144_1_3649523_3651433

20. 3alpha,7alpha,12alpha,24-tetrahydroxy-5beta-cholestanoyl-CoA:NAD+ oxidoreductase, EC 1.1.1.35
   NAD + 3alpha,7alpha,12alpha,24-Tetrahydroxy-5beta-cholestanoyl-CoA <=> H+ + NADH + 3alpha,7alpha,12alpha-Trihydroxy-5beta-24-oxocholestanoyl-CoA  (cytosol)
   Genes: NC_011144_1_3649523_3651433

21. 3alpha,7alpha,12alpha,24-tetrahydroxy-5beta-cholestanoyl-CoA:NAD+ oxidoreductase, EC 1.1.1.35
   NAD + (24R,25R)-3alpha,7alpha,12alpha,24-Tetrahydroxy-5beta-cholestan-26- oyl-CoA <=> H+ + NADH + 3alpha,7alpha,12alpha-Trihydroxy-5beta-24-oxocholestanoyl-CoA  (cytosol)
   Genes: NC_011144_1_3649523_3651433

22. (3S)-3-Hydroxyacyl-CoA:NAD+ oxidoreductase, EC 1.1.1.35
   NAD + (Hydroxymethylphenyl)succinyl-CoA <=> H+ + NADH + Benzoylsuccinyl-CoA  (cytosol)
   Genes: NC_011144_1_3649523_3651433

23. (S)-3-hydroxyacyl-CoA:NAD+ oxidoreductase, EC 1.1.1.35
   H+ + NADH + 3-Oxoadipyl-CoA => NAD + (3S)-3-Hydroxyadipyl-CoA  (cytosol)
   Genes: NC_011144_1_3649523_3651433

24. (3S)-3-Hydroxyacyl-CoA:NAD+ oxidoreductase, EC 1.1.1.35
   NAD + (S)-3-Hydroxyacyl-CoA <=> H+ + NADH + 3-Oxoacyl-CoA  (cytosol)
   Genes: NC_011144_1_3649523_3651433

25. (S)-3-Hydroxytetradecanoyl-CoA:NAD+ oxidoreductase, EC 1.1.1.35
   H+ + NADH + 3-Oxotetradecanoyl-CoA => NAD + (S)-3-Hydroxytetradecanoyl-CoA  (cytosol)
   Genes: NC_011144_1_3649523_3651433

26. rxn07680, EC 1.1.1.35
   NAD + 3-Hydroxy-OPC8-CoA <=> H+ + NADH + 3-Oxo-OPC8-CoA  (cytosol)
   Genes: NC_011144_1_3649523_3651433

27. rxn07684, EC 1.1.1.35
   NAD + 3-Hydroxy-OPC6-CoA <=> H+ + NADH + 3-Oxo-OPC6-CoA  (cytosol)
   Genes: NC_011144_1_3649523_3651433

28. rxn07688, EC 1.1.1.35
   NAD + 3-Hydroxy-OPC4-CoA <=> H+ + NADH + 3-Oxo-OPC4-CoA  (cytosol)
   Genes: NC_011144_1_3649523_3651433

29. 3-hydroxy-5-methylhex-4-enoyl-CoA:NAD+ oxidoreductase, EC 1.1.1.35
   NAD + 3-Hydroxy-5-methylhex-4-enoyl-CoA <=> H+ + NADH + 5-Methyl-3-oxo-4-hexenoyl-CoA  (cytosol)
   Genes: NC_011144_1_3649523_3651433

30. 3-hydroxyacyl-CoA dehydrogenase (3-oxooctadecanoyl-CoA), EC 1.1.1.35
   NAD + (S)-3-Hydroxyoctadecanoyl-CoA => H+ + NADH + 3-Oxostearoyl-CoA  (cytosol)
   Genes: NC_011144_1_3649523_3651433

31. 3-Hydroxy-2-methylpropanoate:NAD+ oxidoreductase, EC 1.1.1.35
   NAD + (2R)-3-hydroxy-2-methylpropanoate <=> H+ + NADH + (2S)-2-methyl-3-oxopropanoate  (cytosol)
   Genes: NC_011144_1_3649523_3651433 or NC_011144_1_1883576_1882701